iSF_1195 (pascalaldo/bigg_models_data): Inorganic Ion Transport and Metabolism
Organism: an organism or community that the file does not name
112 reactions and 66 genes.
The model file names no subsystems; reactions are grouped by the subsystem or pathway that their identifiers have in BiGG, VMH, KEGG or MetaCyc, so a group may be only a fragment of its pathway.

- silver [cytosol] + H+ [extracellular space] → silver [extracellular space] + H+ [cytosol]. silver transport out via proton antiport, encoded by SF0473 and SF0474 and cusB and SF0481.
- 2 Aerobactin + FADH2 → 2 aerobactin minus Fe3 + FAD + 2 Fe2+ + 2 H+ in the cytosol. aerobactin reductase, no gene assigned.
- aerobactin minus Fe3 [cytosol] + H+ [periplasm] → aerobactin minus Fe3 [periplasm] + H+ [cytosol]. aerobactin secretion (to periplasm), no gene assigned.
- Fe2+ [cytosol] + H+ [periplasm] → Fe2+ [periplasm] + H+ [cytosol]. iron (Fe+2) transport out via proton antiport (periplasm), encoded by SF3993.
- ATP [cytosol] + Fe2+ [periplasm] + H2O [cytosol] → ADP [cytosol] + Fe2+ [cytosol] + H+ [cytosol] + Phosphate [cytosol]. iron (II) transport via ABC system (periplasm), encoded by SF3428.
- Fe2+ [periplasm] + H+ [periplasm] → Fe2+ [cytosol] + H+ [cytosol]. iron (II) transport in via proton symport (periplasm), encoded by SF2457.
- Fe2+ [periplasm] → Fe2+ [cytosol]. iron (+2) transport in via permease (no H+), encoded by SF3080.
- 4 Fe2+ + 4 H+ + O2 → 4 Fe3+ + 2 H2O in the periplasm. ferroxidase (EC 1.16.3.1), encoded by SF0119.
- ATP [cytosol] + Fe3+ [periplasm] + H2O [cytosol] → ADP [cytosol] + Fe3+ [cytosol] + H+ [cytosol] + Phosphate [cytosol]. iron (III) transport via ABC system (periplasm to cytoplasm) (EC 3.6.3.30), no gene assigned.
- 2 Aerobactin + Reduced FMN → 2 aerobactin minus Fe3 + 2 Fe2+ + FMN + 2 H+ in the cytosol. aerobactin reductase, no gene assigned.
- 2 Aerobactin + Reduced riboflavin → 2 aerobactin minus Fe3 + 2 Fe2+ + 2 H+ + Riboflavin in the cytosol. aerobactin reductase, no gene assigned.
- aerobactin minus Fe3 + Fe3+ → Aerobactin in the extracellular space. aerobactin Fe-loading reaction (spontaneous), spontaneous (no gene).
- Calcium [cytosol] + H+ [periplasm] → Calcium [periplasm] + H+ [cytosol]. calcium (Ca+2) transport out via proton antiport (periplasm), encoded by SF1219.
- Calcium [cytosol] + Sodium [periplasm] ⇌ Calcium [periplasm] + Sodium [cytosol]. calcium / sodium antiporter (1:1), encoded by SF3236.
- 2 Chloride [periplasm] + H+ [cytosol] → 2 Chloride [cytosol] + H+ [periplasm]. chloride transport out via proton antiport (2:1) (periplasm), encoded by SF0147 or SF1613.
- 2 coprogen + FADH2 → 2 coprogen unloaded (no Fe(III)) + FAD + 2 Fe2+ + 2 H+ in the cytosol. coprogen(Fe(III)) reductase, no gene assigned.
- coprogen unloaded (no Fe(III)) [cytosol] + H+ [periplasm] → coprogen unloaded (no Fe(III)) [periplasm] + H+ [cytosol]. coprogen unloaded secretion, no gene assigned.
- coprogen unloaded (no Fe(III)) [periplasm] + H+ [periplasm] → coprogen unloaded (no Fe(III)) [extracellular space] + H+ [cytosol]. coprogen unloaded secretion (extracellular), no gene assigned.
- coprogen unloaded (no Fe(III)) + Fe3+ → coprogen in the extracellular space. coprogen Fe-loading reaction (spontaneaous), spontaneous (no gene).
- 2 coprogen + Reduced FMN → 2 coprogen unloaded (no Fe(III)) + 2 Fe2+ + FMN + 2 H+ in the cytosol. coprogen(Fe(III)) reductase, no gene assigned.
- 2 coprogen + Reduced riboflavin → 2 coprogen unloaded (no Fe(III)) + 2 Fe2+ + 2 H+ + Riboflavin in the cytosol. coprogen(Fe(III)) reductase, no gene assigned.
- ATP [cytosol] + Cu+ [cytosol] + H2O [cytosol] → ADP [cytosol] + Cu+ [periplasm] + H+ [cytosol] + Phosphate [cytosol]. Copper (Cu +1) ABC transporter (periplasm) (EC 3.6.3.54), encoded by SF0429.
- 4 Cu+ + 4 H+ + O2 → 4 Cu2+ + 2 H2O in the periplasm. Cuprous Oxidase (Cu+1) (EC 1.16.3), encoded by SF0119.
- Cu2+ [periplasm] → Cu2+ [cytosol]. copper transport in via permease (no H+), encoded by SF3080.
- ATP [cytosol] + Cu2+ [cytosol] + H2O [cytosol] → ADP [cytosol] + Cu2+ [periplasm] + H+ [cytosol] + Phosphate [cytosol]. Copper (Cu+2) ABC transporter (periplasm) (EC 3.6.3, 3.6.3.4), encoded by SF3487.
- Hydrogen cyanide + Thiosulfate → H+ + Sulfite + Thiocyanate in the periplasm. Cyanide sulfurtransferase (periplasmic) (EC 2.8.1.1), encoded by SF1313.
- Reduced FMN + Isethionic acid + O2 → FMN + Glycolaldehyde + H2O + H+ + Sulfite in the cytosol. FMNH2-dependent monooxygenase (EC 1.14.14.5), encoded by SF0934.
- Reduced FMN + methanesulfonate + O2 → Formaldehyde + FMN + H2O + H+ + Sulfite in the cytosol. FMNH2-dependent monooxygenase (methanesulfonate) (EC 1.14.14.34, 1.14.14.5, 1.14.14.), encoded by SF0934.
- ethanesulfonate + Reduced FMN + O2 → Acetaldehyde + FMN + H2O + H+ + Sulfite in the cytosol. FMNH2-dependent monooxygenase (ethanesulfonate), encoded by SF0934.
- butanesulfonate + Reduced FMN + O2 → Butanal + FMN + H2O + H+ + Sulfite in the cytosol. FMNH2-dependent monooxygenase (butanesulfonate) (EC 1.14.14.5), encoded by SF0934.
- Reduced FMN + O2 + sulfoacetate → FMN + Glyoxylate + H2O + H+ + Sulfite in the cytosol. FMNH2-dependent monooxygenase (sulfoacetate), encoded by SF0934.
- ATP [cytosol] + ferric 2,3-dihydroxybenzoylserine [periplasm] + H2O [cytosol] → ADP [cytosol] + ferric 2,3-dihydroxybenzoylserine [cytosol] + H+ [cytosol] + Phosphate [cytosol]. ferric 2,3-dihydroxybenzoylserine transport via ABC system (periplasm), encoded by SF0506 and SF0502 and SF0504 and SF0503.
- ferric 2,3-dihydroxybenzoylserine → 2,3-dihydroxybenzoylserine + Fe3+ in the cytosol. release of Fe(III) from ferric 2,3-dihydroxybenzoylserine, no gene assigned.
- ATP [cytosol] + Fe(III)hydroxamate [periplasm] + H2O [cytosol] → ADP [cytosol] + Fe(III)hydroxamate [cytosol] + H+ [cytosol] + Phosphate [cytosol]. ferric-dicitrate transport via ABC system (periplasm), encoded by SF0145 and SF0143 and SF0144.
- FADH2 + 2 Fe(III)hydroxamate → FAD + 2 Fe2+ + 2 Fe(III)hydoxamate, unloaded + 2 H+ in the cytosol. Fe(III)hydroxamate reductase, no gene assigned.
- Fe(III)hydoxamate, unloaded [cytosol] + H+ [periplasm] → Fe(III)hydoxamate, unloaded [periplasm] + H+ [cytosol]. Fe(III)hydroxamate unloaded secretion, no gene assigned.
- Fe(III)hydoxamate, unloaded [periplasm] + H+ [periplasm] → Fe(III)hydoxamate, unloaded [extracellular space] + H+ [cytosol]. Fe(III)hydroxamate unloaded secretion (extracellular), no gene assigned.
- Fe3+ + Fe(III)hydoxamate, unloaded → Fe(III)hydroxamate in the extracellular space. Fe(III) hydroxamate Fe-loading reaction (spontaneaous), spontaneous (no gene).
- 2 Fe(III)hydroxamate + Reduced FMN → 2 Fe2+ + 2 Fe(III)hydoxamate, unloaded + FMN + 2 H+ in the cytosol. Fe(III)hydroxamate reductase, no gene assigned.
- 2 Fe(III)hydroxamate + Reduced riboflavin → 2 Fe2+ + 2 Fe(III)hydoxamate, unloaded + 2 H+ + Riboflavin in the cytosol. Fe(III)hydroxamate reductase, no gene assigned.
- ATP [cytosol] + Ferrichrome [periplasm] + H2O [cytosol] → ADP [cytosol] + Ferrichrome [cytosol] + H+ [cytosol] + Phosphate [cytosol]. ferrichrome transport via ABC system (periplasm) (EC 3.6.3.34), encoded by SF0145 and SF0143 and SF0144.
- FADH2 + 2 Ferrichrome → FAD + 2 Fe2+ + 2 Ferrichrome minus Fe(III) + 2 H+ in the cytosol. Ferrichrome reductase, no gene assigned.
- Ferrichrome minus Fe(III) [cytosol] + H+ [periplasm] → Ferrichrome minus Fe(III) [periplasm] + H+ [cytosol]. ferrichrome (minus Fe) secretion (to periplasm), no gene assigned.
- Ferrichrome minus Fe(III) [periplasm] + H+ [periplasm] → Ferrichrome minus Fe(III) [extracellular space] + H+ [cytosol]. ferrichrome (minus Fe) secretion (to extracellular), no gene assigned.
- Fe3+ + Ferrichrome minus Fe(III) → Ferrichrome in the extracellular space. ferrichrome Fe(III)-loading reaction (spontaneous), spontaneous (no gene).
- 2 Ferrichrome + Reduced FMN → 2 Fe2+ + 2 Ferrichrome minus Fe(III) + FMN + 2 H+ in the cytosol. Ferrichrome reductase, no gene assigned.
- 2 Ferrichrome + Reduced riboflavin → 2 Fe2+ + 2 Ferrichrome minus Fe(III) + 2 H+ + Riboflavin in the cytosol. Ferrichrome reductase, no gene assigned.
- ATP [cytosol] + Fe-enterobactin [periplasm] + H2O [cytosol] → ADP [cytosol] + Fe-enterobactin [cytosol] + H+ [cytosol] + Phosphate [cytosol]. Fe-enterobactin transport via ABC system (periplasm) (EC 3.6.3.34), encoded by SF0506 and SF0502 and SF0504 and SF0503.
- Fe-enterobactin + 3 H2O → 3 2,3-dihydroxybenzoylserine + Fe3+ + 3 H+ in the cytosol. Enterochelin Esterase (Fe containing), encoded by SF0497.
- FADH2 + 2 Fe-enterobactin → 2 Enterochelin + FAD + 2 Fe2+ + 2 H+ in the cytosol. Fe-enterobactin reduction (Fe(III)-unloading), no gene assigned.
- Enterochelin + 3 H2O → 3 2,3-dihydroxybenzoylserine + 3 H+ in the cytosol. Enterochelin Esterase (EC 3.1.1), encoded by SF0497.
- Enterochelin + H2O → 2-3-dihydroxybenzoylserine trimer in the cytosol. enterobactin hydrolase, encoded by SF0497.
- 2 Fe-enterobactin + Reduced FMN → 2 Enterochelin + 2 Fe2+ + FMN + 2 H+ in the cytosol. Fe-enterobactin reduction (Fe(III)-unloading), no gene assigned.
- 2 Fe-enterobactin + Reduced riboflavin → 2 Enterochelin + 2 Fe2+ + 2 H+ + Riboflavin in the cytosol. Fe-enterobactin reduction (Fe(III)-unloading), no gene assigned.
- Enterochelin [periplasm] + H+ [periplasm] → Enterochelin [extracellular space] + H+ [cytosol]. enterochelin transport (secretion periplasm), encoded by SF3075.
- Enterochelin + Fe3+ → Fe-enterobactin in the extracellular space. enterobactin Fe(III) binding (spontaneous), spontaneous (no gene).
- ATP [cytosol] + ferroxamine [periplasm] + H2O [cytosol] → ADP [cytosol] + ferroxamine [cytosol] + H+ [cytosol] + Phosphate [cytosol]. ferroxamine transport via ABC system (periplasm), encoded by SF0145 and SF0143 and SF0144.
- FADH2 + 2 ferroxamine → FAD + 2 Fe2+ + 2 ferroxamine minus Fe(3) + 2 H+ in the cytosol. ferroxamine reductase, encoded by SF4400.
- ferroxamine minus Fe(3) [cytosol] + H+ [periplasm] → ferroxamine minus Fe(3) [periplasm] + H+ [cytosol]. ferroxamine (minus Fe3) secretion (to periplasm), no gene assigned.
- ferroxamine minus Fe(3) [periplasm] + H+ [periplasm] → ferroxamine minus Fe(3) [extracellular space] + H+ [cytosol]. ferroxamine (minus Fe3) secretion (to extracellular), no gene assigned.
- Fe3+ + ferroxamine minus Fe(3) → ferroxamine in the extracellular space. ferroxamine Fe3-loading reaction (spontaneous), spontaneous (no gene).
- 2 ferroxamine + Reduced FMN → 2 Fe2+ + 2 ferroxamine minus Fe(3) + FMN + 2 H+ in the cytosol. ferroxamine reductase, encoded by SF4400.
- 2 ferroxamine + Reduced riboflavin → 2 Fe2+ + 2 ferroxamine minus Fe(3) + 2 H+ + Riboflavin in the cytosol. ferroxamine reductase, encoded by SF4400.
- Hydrogen sulfide + 2 O2 → 2 H+ + Sulfate in the cytosol. Hydrogen sulfide oxidation, no gene assigned.
- ATP [cytosol] + H2O [cytosol] + Hg2+ [cytosol] → ADP [cytosol] + H+ [cytosol] + Hg2+ [periplasm] + Phosphate [cytosol]. Mercury (Hg+2) ABC transporter (periplasm), encoded by SF3487.
- H+ [periplasm] + Hg2+ [cytosol] → H+ [cytosol] + Hg2+ [periplasm]. mercury (Hg+2) transport out via proton antiport (periplasm), encoded by SF3993.
- 2 H+ [cytosol] + magnesium [periplasm] ⇌ 2 H+ [periplasm] + magnesium [cytosol]. magnesium (Mg+2) transport in/out via proton antiport (periplasm), no gene assigned.
- magnesium [periplasm] → magnesium [cytosol]. magnesium (+2) transport in via diffusion, encoded by SF3894.
- ATP [cytosol] + H2O [cytosol] + magnesium [periplasm] → ADP [cytosol] + H+ [cytosol] + magnesium [cytosol] + Phosphate [cytosol]. Magnesium (Mg+2) ABC transporter (ubtake, periplasm) (EC 3.6.3.2), encoded by SF4248.
- ATP [cytosol] + H2O [cytosol] + Molybdate [periplasm] → ADP [cytosol] + H+ [cytosol] + Molybdate [cytosol] + Phosphate [cytosol]. molybdate transport via ABC system (periplasm) (EC 3.6.3.29), encoded by SF0541 and SF0540 and SF0539.
- Nitrous oxide [periplasm] ⇌ Nitrous oxide [cytosol]. nitrious oxide transport (diffusion), spontaneous (no gene).
- 3 H+ [periplasm] + 2 Sodium [cytosol] → 3 H+ [cytosol] + 2 Sodium [periplasm]. sodium proton antiporter (H:NA is 1.5) (periplasm), encoded by SF1175.
- 2 H+ [periplasm] + Sodium [cytosol] → 2 H+ [cytosol] + Sodium [periplasm]. sodium proton antiporter (H:NA is 2) (periplasm), encoded by SF0016.
- H+ [periplasm] + Sodium [cytosol] → H+ [cytosol] + Sodium [periplasm]. sodium transport out via proton antiport (cytoplasm to periplasm), encoded by SF0795 or SF1219.
- Ammonium [periplasm] ⇌ Ammonium [cytosol]. ammonia reversible transport (periplasm), encoded by SF0396 (can also be spontaneous).
- Nitric oxide [periplasm] ⇌ Nitric oxide [cytosol]. NO transport (diffusion), spontaneous (no gene).
- O2 [periplasm] ⇌ O2 [cytosol]. o2 transport via diffusion (periplasm), spontaneous (no gene).
- H+ [periplasm] + Phosphate [periplasm] ⇌ H+ [cytosol] + Phosphate [cytosol]. phosphate reversible transport via symport (periplasm), encoded by SF3034.
- ATP [cytosol] + H2O [cytosol] + Phosphate [periplasm] → ADP [cytosol] + H+ [cytosol] + 2 Phosphate [cytosol]. phosphate transport via ABC system (uptake, periplasm) (EC 3.6.3.27), encoded by SF3729 and SF3730 and SF3728 and SF3727.
- Menaquinol 8 + Selenate → H2O + Menaquinone 8 + selenite in the cytosol. selenate reductase, encoded by ynfE and ynfF and SF1610 and SF1611.
- 4 Reduced glutathione + 2 H+ + selenite → Selenodiglutathione + Oxidized glutathione + 3 H2O in the cytosol. selenate glutathione reductase, no gene assigned.
- Selenodiglutathione + H+ + NADPH → Glutathiolselenolate + Reduced glutathione + NADP+ in the cytosol. selenate glutathione reductase II, no gene assigned.
- Glutathiolselenolate + NADPH → Reduced glutathione + NADP+ + Selenide in the cytosol. selenate glutathione reductase III, no gene assigned.
- arsenate + 2 Reduced glutathione → arsenite + Oxidized glutathione + H2O in the cytosol. arsenate reductase (EC 1.20.4.1), encoded by SF3536 and SF1070.
- sulfur dioxide [periplasm] ⇌ sulfur dioxide [cytosol]. SO2 transport via diffusion (periplasm), spontaneous (no gene).
- H+ [periplasm] + Sulfate [periplasm] → H+ [cytosol] + Sulfate [cytosol]. sulfate transport in via proton symport (periplasm to cytoplasm), encoded by SF1209.
- ATP [cytosol] + H2O [cytosol] + Sulfate [periplasm] → ADP [cytosol] + H+ [cytosol] + Phosphate [cytosol] + Sulfate [cytosol]. sulfate transport via ABC system (periplasm) (EC 3.6.3.25), encoded by SF0541 and SF0540 and SF0539.
- ATP [cytosol] + H2O [cytosol] + tungstate [periplasm] → ADP [cytosol] + H+ [cytosol] + Phosphate [cytosol] + tungstate [cytosol]. tungstate transport via ABC system (periplasm) (EC 3.6.3.55), encoded by SF0541 and SF0540 and SF0539.
- ATP [cytosol] + H2O [cytosol] + Salmochelin-S4-Fe-III [periplasm] → ADP [cytosol] + H+ [cytosol] + Phosphate [cytosol] + Salmochelin-S4-Fe-III [cytosol]. Salmochelin S4 Fe III transport via ABC system periplasm, encoded by SF0506 and SF0502 and SF0504 and SF0503.
- Fe3+ + Salmochelin-S4 → Salmochelin-S4-Fe-III in the extracellular space. Salmochelin S4 Fe III binding spontaneous, spontaneous (no gene).
- Fe3+ + Salmochelin-S2 → Salmochelin-S2-Fe-III in the extracellular space. Salmochelin s2 Fe III sequestration, spontaneous (no gene).
- ATP [cytosol] + H2O [cytosol] + Salmochelin-S2-Fe-III [periplasm] → ADP [cytosol] + H+ [cytosol] + Phosphate [cytosol] + Salmochelin-S2-Fe-III [cytosol]. Salmochelin s2 Fe III transport via ABC system periplasm, encoded by SF0506 and SF0502 and SF0504 and SF0503.
- ATP [cytosol] + Cadmium [cytosol] + H2O [cytosol] → ADP [cytosol] + Cadmium [periplasm] + H+ [cytosol] + Phosphate [cytosol]. Cadmium (Cd+2) ABC transporter (periplasm) (EC 3.6.3.3, 3.6.3.46), encoded by SF3487.
- Cadmium [periplasm] → Cadmium [cytosol]. cadmium (+2) transport in via permease (no H+), encoded by SF3080.
- Cadmium [cytosol] + H+ [periplasm] → Cadmium [periplasm] + H+ [cytosol]. cadmium (Cd+2) transport out via proton antiport (periplasm), encoded by SF3993 or SF0552.
- ATP [cytosol] + Co2+ [cytosol] + H2O [cytosol] → ADP [cytosol] + Co2+ [periplasm] + H+ [cytosol] + Phosphate [cytosol]. Cobalt (Co+2) ABC transporter (periplasm), encoded by SF3487.
- Co2+ [periplasm] → Co2+ [cytosol]. cobalt transport in via permease (no H+), encoded by SF3080 or SF3894.
- Co2+ [cytosol] + H+ [periplasm] → Co2+ [periplasm] + H+ [cytosol]. cobalt (Co+2) transport out via proton antiport (periplasm), encoded by SF0552 or SF3993.
- H+ [periplasm] + potassium [periplasm] → H+ [cytosol] + potassium [cytosol]. potassium transport in via proton symport (periplasm), encoded by (SF1296 and SF3321 and SF3925) or SF1251 or SF3828.
- H+ [periplasm] + potassium [cytosol] → H+ [cytosol] + potassium [periplasm]. potassium transport out via proton antiport (periplasm), encoded by SF1219 or SF0795 or SF3369 or SF0044.
- H+ [periplasm] + Mn2+ [cytosol] → H+ [cytosol] + Mn2+ [periplasm]. manganese (Mn+2) transport out via proton antiport (periplasm), encoded by SF3993 or SF0552.
- Mn2+ [periplasm] → Mn2+ [cytosol]. manganese transport in via permease (no H+), encoded by SF3080.
- ATP [cytosol] + H2O [cytosol] + nickel [cytosol] → ADP [cytosol] + H+ [cytosol] + nickel [periplasm] + Phosphate [cytosol]. Nickle (Ni+2) ABC transporter (periplasm) (EC 3.6.3.24), encoded by SF3487.
- nickel [periplasm] → nickel [cytosol]. nickel (+2) transport in via permease (no H+), encoded by SF3894.
- H+ [periplasm] + nickel [cytosol] → H+ [cytosol] + nickel [periplasm]. nickle (Ni+2) transport out via proton antiport (periplasm), encoded by SF3993 or SF0552.
- ATP [cytosol] + H2O [cytosol] + nickel [periplasm] → ADP [cytosol] + H+ [cytosol] + nickel [cytosol] + Phosphate [cytosol]. nickel transport via ABC system (uptake, periplasm) (EC 3.6.3.24), encoded by (SF3494 and SF3495 and SF3496 and SF3497 and SF3498) or SF4248.
- H+ [periplasm] + Nitrite [periplasm] ⇌ H+ [cytosol] + Nitrite [cytosol]. nitrite transport in via proton symport, reversible (periplasm), encoded by SF3386 or SF1226.
- Nitrite [cytosol] + Nitrate [periplasm] → Nitrite [periplasm] + Nitrate [cytosol]. nitrate transport in via nitrite antiport (periplasm), encoded by SF1226.
- ATP [cytosol] + H2O [cytosol] + Zinc [cytosol] → ADP [cytosol] + H+ [cytosol] + Phosphate [cytosol] + Zinc [periplasm]. Zinc (Zn+2) ABC transporter, efflux (periplasm) (EC 3.6.3.5), encoded by SF3487.
- Zinc [periplasm] → Zinc [cytosol]. zinc transport in via permease (no H+), encoded by SF3080.
- H+ [periplasm] + Zinc [cytosol] → H+ [cytosol] + Zinc [periplasm]. zinc (Zn+2) transport out via proton antiport (periplasm), encoded by SF3993 or SF0552.
- ATP [cytosol] + H2O [cytosol] + Zinc [periplasm] → ADP [cytosol] + H+ [cytosol] + Phosphate [cytosol] + Zinc [cytosol]. zinc (Zn+2) transport via ABC system (periplasm) (EC 3.6.3.5), encoded by SF1868 and SF1869 and SF1867.

Genes: SF0473, SF0474, cusB, SF0481, SF3536, SF1070, SF1219, SF3236, SF3487, SF3993, SF0552, SF3080, SF0147, SF1613, SF3894, SF0119, SF0429, SF1313, SF0497, SF0934, SF3428, SF2457, SF0506, SF0502, SF0504, SF0503, SF0145, SF0143, SF0144, SF3075, SF4400, SF1296, SF3321, SF3925, SF1251, SF3828, SF0795, SF3369, SF0044, SF4248, SF0541, SF0540, SF0539, SF1175, SF0016, SF0396, SF3494, SF3495, SF3496, SF3497, SF3498, SF3386, SF1226, SF3034, SF3729, SF3730, SF3728, SF3727, ynfE, ynfF, SF1610, SF1611, SF1209, SF1868, SF1869, SF1867